EMBL GEMs Ardenticatena maritima 110S: Murein Recycling
Organism: Ardenticatena maritima 110S
16 reactions and 7 genes.
The model file names no subsystems; reactions are grouped by the subsystem or pathway that their identifiers have in BiGG, VMH, KEGG or MetaCyc, so a group may be only a fragment of its pathway.

1. Tripeptide (LalaDgluMdap) transport via ABC system (periplasm) (3PEPTabcpp)
   ATP [cytosol] + H2O [cytosol] + L-alanine-D-glutamate-meso-2,6-diaminoheptanedioate [periplasm] → L-alanine-D-glutamate-meso-2,6-diaminoheptanedioate [cytosol] + ADP [cytosol] + H+ [cytosol] + Phosphate [cytosol]

2. UDP-N-acetylmuramate:L-alanyl-gamma-D-glutamyl-meso-diaminopimelate ligase (UM3PL)
   L-alanine-D-glutamate-meso-2,6-diaminoheptanedioate + ATP + UDP-N-acetylmuramate → ADP + H+ + Phosphate + UDP-N-acetylmuramoyl-L-alanyl-D-gamma-glutamyl-meso-2,6-diaminopimelate  (cytosol)

3. Murein L,D-endopeptidase (murein3px3p) (periplasm) (MLDEP1pp)
   H2O + Two disacharide linked murein units, tripeptide crosslinked tripeptide (A2pm->A2pm) (middle of chain) → Two linked disacharide tripeptide murein units (uncrosslinked, middle of chain)  (periplasm)
   Genes: WP_054492191.1 or WP_054493183.1 or WP_054493676.1 or WP_054494425.1 or WP_082374275.1

4. Murein lytic transglycosylase (murein3p3p) (periplasm) (MLTGY3pp)
   Two linked disacharide tripeptide murein units (uncrosslinked, middle of chain) → 2 N-Acetyl-D-glucosamine(anhydrous)N-Acetylmuramyl-tripeptide  (periplasm)

5. GlcNAc-anhMurNAc tripeptide transport in via proton symport (periplasm) (AGM3Pt2pp)
   N-Acetyl-D-glucosamine(anhydrous)N-Acetylmuramyl-tripeptide [periplasm] + H+ [periplasm] → N-Acetyl-D-glucosamine(anhydrous)N-Acetylmuramyl-tripeptide [cytosol] + H+ [cytosol]

6. N-Acetyl-D-glucosamine(anhydrous)N-Acetylmuramyl-tripeptide amidase (AGM3PA)
   N-Acetyl-D-glucosamine(anhydrous)N-Acetylmuramyl-tripeptide + H2O → L-alanine-D-glutamate-meso-2,6-diaminoheptanedioate + N-Acetyl-D-glucosamine(anhydrous)N-Acetylmuramic acid  (cytosol)

7. N-Acetyl-D-glucosamine(anhydrous)N-Acetylmuramyl beta -1,4-N-acetylglucosaminidase (AGMH)
   N-Acetyl-D-glucosamine(anhydrous)N-Acetylmuramic acid + H2O → N-Acetyl-D-glucosamine + 1,6-anhydrous-N-Acetylmuramate  (cytosol)
   Genes: WP_054492350.1 or WP_082373955.1

8. N-acetylglucosamine kinase (ACGAMK), EC 2.7.1.59
   N-Acetyl-D-glucosamine + ATP → N-Acetyl-D-glucosamine 6-phosphate + ADP + H+  (cytosol)

9. 1,6-anhydrous-N-Acetylmuramate kinase (ANHMK)
   1,6-anhydrous-N-Acetylmuramate + ATP + H2O → N-acetylmuramate 6-phosphate + ADP + H+  (cytosol)

10. N-Acetyl-D-glucosamine(anhydrous)N-Acetylmuramyl-tripeptide beta -1,4-N-acetylglucosaminidase (AGM3PH)
   N-Acetyl-D-glucosamine(anhydrous)N-Acetylmuramyl-tripeptide + H2O → N-Acetyl-D-glucosamine + 1,6-anhydrous-N-Acetylmuramyl-tripeptide  (cytosol)
   Genes: WP_054492350.1 or WP_082373955.1

11. Anhydrous-N-Acetylmuramyl-tripeptide amidase (AM3PA)
   1,6-anhydrous-N-Acetylmuramyl-tripeptide + H2O → L-alanine-D-glutamate-meso-2,6-diaminoheptanedioate + 1,6-anhydrous-N-Acetylmuramate  (cytosol)

12. Murein L,D-endopeptidase (murein5px3p) (periplasm) (MLDEP2pp)
   H2O + Two disacharide linked murein units, pentapeptide corsslinked tripeptide (A2pm->A2pm) (middle of chain) → Two linked disacharide pentapeptide and tripeptide murein units (uncrosslinked, middle of chain)  (periplasm)
   Genes: WP_054492191.1 or WP_054493183.1 or WP_054493676.1 or WP_054494425.1 or WP_082374275.1

13. Murein lytic transglycosylase (murein4p3p) (periplasm) (MLTGY2pp)
   Two linked disacharide tetrapeptide and tripeptide murein units (uncrosslinked, middle of chain) → N-Acetyl-D-glucosamine(anhydrous)N-Acetylmuramyl-tripeptide + N-Acetyl-D-glucosamine(anhydrous)N-Acetylmuramyl-tetrapeptide  (periplasm)

14. GlcNAc-anhMurNAc tetrapeptide transport in via proton symport (periplasm) (AGM4Pt2pp)
   N-Acetyl-D-glucosamine(anhydrous)N-Acetylmuramyl-tetrapeptide [periplasm] + H+ [periplasm] → N-Acetyl-D-glucosamine(anhydrous)N-Acetylmuramyl-tetrapeptide [cytosol] + H+ [cytosol]

15. N-Acetyl-D-glucosamine(anhydrous)N-Acetylmuramyl-tetrapeptide beta -1,4-N-acetylglucosaminidase (AGM4PH)
   N-Acetyl-D-glucosamine(anhydrous)N-Acetylmuramyl-tetrapeptide + H2O → N-Acetyl-D-glucosamine + 1,6-anhydrous-N-Acetylmuramyl-tetrapeptide  (cytosol)
   Genes: WP_054492350.1 or WP_082373955.1

16. Anhydrous-N-Acetylmuramyl-tetrapeptide L,D-carboxypeptidase (AM4PCP)
   1,6-anhydrous-N-Acetylmuramyl-tetrapeptide + H2O → D-Alanine + 1,6-anhydrous-N-Acetylmuramyl-tripeptide  (cytosol)